One subsystem of Core_model_1_0_0_alpha (Subasree514/Flux_Simulations), a genome-scale metabolic model of an organism or community that the file does not name: 5 reactions.

1. AIRCARBOXY-RXN:Phosphoribosylaminoimidazole carboxylase, EC 4.1.1.21
   5-PHOSPHORIBOSYL-5-AMINOIMIDAZOLE + CARBON-DIOXIDE → PHOSPHORIBOSYL-CARBOXY-AMINOIMIDAZOLE + 2 H+  (plastid)

2. SAICARSYN-RXN:Phosphoribosylaminoimidazole-succinocarboxamide synthetase, EC 6.3.2.6
   PHOSPHORIBOSYL-CARBOXY-AMINOIMIDAZOLE + L-ASPARTATE + ATP → H+ + Pi + ADP + P-RIBOSYL-4-SUCCCARB-AMINOIMIDAZOLE  (plastid)

3. AICARSYN-RXN:Adenylosuccinate lyase, EC 4.3.2.2
   P-RIBOSYL-4-SUCCCARB-AMINOIMIDAZOLE → Fumarate + AICAR  (plastid)

4. AICARTRANSFORM-RXN:Phosphoribosylaminoimidazolecarboxamide formyltransferase, EC 2.1.2.3
   AICAR + 10-FORMYL-THF → Tetrahydrofolate + PHOSPHORIBOSYL-FORMAMIDO-CARBOXAMIDE  (plastid)

5. IMPCYCLOHYDROLASE-RXN:NIL, EC 3.5.4.10
   PHOSPHORIBOSYL-FORMAMIDO-CARBOXAMIDE → H2O + IMP  (plastid)

Subsystem: inosine-5'-phosphate biosynthesis II